Dopaminergic synapse - Pteropus vampyrus (Indian flying fox)
KEGG pathway pgig04728
Organism: Pteropus vampyrus (Indian flying fox) (Eukaryotes > Animals > Mammals > Chiroptera)
The steps and any description are KEGG's general ones. This genome's genes are matched to them by orthology.
Class: Organismal Systems > Nervous system

## Interactions and regulation (reference wiring, genes placed by orthology)
Key: -> activation, -| inhibition, => induced expression, =| repressed expression, --- binding, -+- dissociation, ..> indirect effect, -/- lost interaction, ... state change.
Dopamine -> 120621559 [DRD2]/120622002 [DRD2]; DRD1; DRD5; DRD3/DRD4
120621559 [DRD2]/120622002 [DRD2] -| TH (indirect effect)
DRD5 -> GNAQ; GNAL/120603881 [GNAS]/120603882 [GNAS]
GNAL/120603881 [GNAS]/120603882 [GNAS] -> ADCY5
ADCY5 -> 3',5'-Cyclic AMP
3',5'-Cyclic AMP -> PRKACB/PRKACA
PRKACB/PRKACA -> CREB1 group (CREB1, ATF2, ATF4, CREB3L4, CREB3L2, CREB3L1, CREB3, CREB3L3, CREB5, ATF6B); PPP1R1B; CACNA1C/CACNA1D; GRIN2A/GRIN2B; GRIA1 group (GRIA1, GRIA2, GRIA3, GRIA4) (phosphorylation)
PRKACB/PRKACA -> MAPK13 group (MAPK13, MAPK14, MAPK12, MAPK11, MAPK10, MAPK8, MAPK9) (indirect effect)
PRKACB/PRKACA -| SCN1A (phosphorylation)
MAPK13 group -> FOS
PPP1R1B -| PPP1CA/PPP1CC/PPP1CB
PPP1CA/PPP1CC/PPP1CB -| CACNA1C/CACNA1D; GRIN2A/GRIN2B; GRIA1 group (dephosphorylation)
GNAQ -> PLCB2 group (PLCB2, PLCB3, PLCB4, PLCB1)
PLCB2 group -> D-myo-Inositol 1,4,5-trisphosphate; Diacylglycerol
D-myo-Inositol 1,4,5-trisphosphate -> ITPR1/ITPR2/ITPR3
Diacylglycerol -> PRKCA/PRKCB/PRKCG
PRKCA/PRKCB/PRKCG -> FOS
DRD1 -> GNAQ; GNAL/120603881 [GNAS]/120603882 [GNAS]
DRD1 --- CALY
120621559 [DRD2]/120622002 [DRD2] -> SLC6A3
120621559 [DRD2]/120622002 [DRD2] -> GNAI2 group (GNAI2, GNAI3, GNAI1, GNAO1, GNB1, GNB2, GNB3, GNB4, GNB5, GNG2, GNG3, GNG4, GNG7, GNG8, GNG10, GNG11, GNG12, GNG14, GNGT1, GNGT2); the complex of ARRB1/ARRB2 + PPP2CA group (PPP2CA, PPP2CB, PPP2R1A, PPP2R1B, PPP2R2B, PPP2R2C, PPP2R2A, PPP2R3A, PPP2R3B, PPP2R3C, PPP2R5D, PPP2R5B, PPP2R5E, PPP2R5A, PPP2R5C)
GNAI2 group -> KCNJ3 group (KCNJ3, KCNJ6, KCNJ9, KCNJ5); PLCB2 group
GNAI2 group -| CACNA1A/CACNA1B; SCN1A; ADCY5
DRD3/DRD4 -> GNAI2 group
Calcium cation -> CALML4 group (CALML4, CALM3, CALM1, CALM2, 120608993 [CALM]); PRKCA/PRKCB/PRKCG; CREB1 group
CALML4 group -> PPP3CA/PPP3CC/PPP3CB; CAMK2A group (CAMK2A, CAMK2D, CAMK2B, CAMK2G)
PPP3CA/PPP3CC/PPP3CB -| PPP1R1B; CACNA1C/CACNA1D (dephosphorylation)
PPP2CA group -| AKT2/AKT1/AKT3 (dephosphorylation)
AKT2/AKT1/AKT3 -| GSK3A/GSK3B (phosphorylation)
GSK3A/GSK3B -| GRIN2A/GRIN2B; the complex of KIF5B/KIF5C/120604954 [KIF5] + GRIA1 group (indirect effect)
GSK3A/GSK3B -> the complex of CLOCK + ARNTL (indirect effect)

## Genes
MAOA (120593657): amine oxidase [flavin-containing] A isoform X1 [K00274; EC 1.4.3.4]
MAOB (120593685): amine oxidase [flavin-containing] B isoform X1 [K00274; EC 1.4.3.4]
TH (120584600): tyrosine 3-monooxygenase [K00501; EC 1.14.16.2]
120590521: transmembrane O-methyltransferase homolog [K00545; EC 2.1.1.6]
COMT (120610505): catechol O-methyltransferase isoform X1 [K00545; EC 2.1.1.6]
DDC (120602492): aromatic-L-amino-acid decarboxylase [K01593; EC 4.1.1.28, 4.1.1.105]
CALML4 (120604475): calmodulin-like protein 4 isoform X1 [K02183]
120608993: calmodulin-alpha-like isoform X1 [K02183]
CALM3 (120617886): calmodulin-3 [K02183]
CALM1 (120619605): calmodulin-1 [K02183]
CALM2 (120621675): calmodulin-2 isoform X1 [K02183]
CLOCK (120588086): circadian locomoter output cycles protein kaput isoform X1 [K02223; EC 2.3.1.48]
ARNTL (120603225): aryl hydrocarbon receptor nuclear translocator-like protein 1 [K02296]
PRKCA (120600384): protein kinase C alpha type [K02677; EC 2.7.11.13]
GSK3B (120586669): glycogen synthase kinase-3 beta isoform X1 [K03083; EC 2.7.11.26]
PPP2R1A (120583980): serine/threonine-protein phosphatase 2A 65 kDa regulatory subunit A alpha isoform [K03456]
PPP2R1B (120621983): serine/threonine-protein phosphatase 2A 65 kDa regulatory subunit A beta isoform isoform X1 [K03456]
DRD1 (120613499): D(1A) dopamine receptor [K04144]
120621559: dopamine receptor D2 [K04145]
120622002: dopamine receptor D2 [K04145]
DRD3 (120586623): dopamine receptor D3 [K04146]
DRD4 (120584668): dopamine receptor D4 [K04147]
CACNA1A (120618508): LOW QUALITY PROTEIN: voltage-dependent P/Q-type calcium channel subunit alpha-1A [K04344]
PRKACB (120583269): cAMP-dependent protein kinase catalytic subunit beta isoform X1 [K04345; EC 2.7.11.11]
PRKACA (120618485): cAMP-dependent protein kinase catalytic subunit alpha [K04345; EC 2.7.11.11]
GNG12 (120583204): guanine nucleotide-binding protein G(I)/G(S)/G(O) subunit gamma-12 [K04347]
GNG14 (120618548): putative guanine nucleotide-binding protein G(I)/G(S)/G(O) subunit gamma-14 [K04347]
PPP3CA (120591098): serine/threonine-protein phosphatase 2B catalytic subunit alpha isoform isoform X1 [K04348; EC 3.1.3.16]
PPP3CC (120606631): LOW QUALITY PROTEIN: serine/threonine-protein phosphatase 2B catalytic subunit gamma isoform [K04348; EC 3.1.3.16]
PPP3CB (120609542): serine/threonine-protein phosphatase 2B catalytic subunit beta isoform isoform X1 [K04348; EC 3.1.3.16]
PPP2R2B (120581501): serine/threonine-protein phosphatase 2A 55 kDa regulatory subunit B beta isoform isoform X1 [K04354]
PPP2R2C (120582867): protein phosphatase 2, regulatory subunit B, gamma [K04354]
PPP2R2A (120613401): serine/threonine-protein phosphatase 2A 55 kDa regulatory subunit B alpha isoform isoform X1 [K04354]
ATF4 (120602997): cyclic AMP-dependent transcription factor ATF-4 [K04374]
FOS (120619517): proto-oncogene c-Fos [K04379]
PPP2CA (120581292): serine/threonine-protein phosphatase 2A catalytic subunit alpha isoform [K04382; EC 3.1.3.16]
PPP2CB (120589049): serine/threonine-protein phosphatase 2A catalytic subunit beta isoform [K04382; EC 3.1.3.16]
ARRB1 (120590357): beta-arrestin-1 isoform X1 [K04439]
ARRB2 (120607869): beta-arrestin-2 isoform X1 [K04439]
MAPK10 (120588349): mitogen-activated protein kinase 10 isoform X1 [K04440; EC 2.7.11.24]
MAPK8 (120609636): mitogen-activated protein kinase 8 isoform X1 [K04440; EC 2.7.11.24]
MAPK9 (120616614): mitogen-activated protein kinase 9 isoform X1 [K04440; EC 2.7.11.24]
MAPK13 (120597571): mitogen-activated protein kinase 13 [K04441; EC 2.7.11.24]
MAPK14 (120597692): mitogen-activated protein kinase 14 isoform X1 [K04441; EC 2.7.11.24]
MAPK12 (120602825): mitogen-activated protein kinase 12 isoform X1 [K04441; EC 2.7.11.24]
MAPK11 (120602826): mitogen-activated protein kinase 11 isoform X1 [K04441; EC 2.7.11.24]
ATF2 (120597156): cyclic AMP-dependent transcription factor ATF-2 isoform X1 [K04450]
AKT2 (120595669): RAC-beta serine/threonine-protein kinase isoform X1 [K04456; EC 2.7.11.1]
AKT1 (120613959): RAC-alpha serine/threonine-protein kinase isoform X1 [K04456; EC 2.7.11.1]
AKT3 (120619079): RAC-gamma serine/threonine-protein kinase isoform X1 [K04456; EC 2.7.11.1]
CAMK2A (120581548): calcium/calmodulin-dependent protein kinase type II subunit alpha [K04515; EC 2.7.11.17]
CAMK2D (120589350): calcium/calmodulin-dependent protein kinase type II subunit delta [K04515; EC 2.7.11.17]
CAMK2B (120589558): calcium/calmodulin-dependent protein kinase type II subunit beta isoform X1 [K04515; EC 2.7.11.17]
CAMK2G (120609540): calcium/calmodulin-dependent protein kinase type II subunit gamma isoform X1 [K04515; EC 2.7.11.17]
GNAO1 (120617299): LOW QUALITY PROTEIN: guanine nucleotide-binding protein G(o) subunit alpha [K04534]
GNB1 (120614112): guanine nucleotide-binding protein G(I)/G(S)/G(T) subunit beta-1 [K04536]
GNB2 (120591822): guanine nucleotide-binding protein G(I)/G(S)/G(T) subunit beta-2 [K04537]
GNB4 (120597058): guanine nucleotide-binding protein subunit beta-4 [K04538]
GNB5 (120623087): guanine nucleotide-binding protein subunit beta-5 isoform X1 [K04539]
GNG3 (120600851): guanine nucleotide-binding protein G(I)/G(S)/G(O) subunit gamma-3 isoform X1 [K04540]
GNG4 (120592628): guanine nucleotide-binding protein G(I)/G(S)/G(O) subunit gamma-4 [K04541]
GNG7 (120583739): guanine nucleotide-binding protein G(I)/G(S)/G(O) subunit gamma-7 isoform X1 [K04543]
GNG8 (120617888): guanine nucleotide-binding protein G(I)/G(S)/G(O) subunit gamma-8 [K04544]
GNG10 (120608754): guanine nucleotide-binding protein G(I)/G(S)/G(O) subunit gamma-10 [K04545]
GNG11 (120615015): guanine nucleotide-binding protein G(I)/G(S)/G(O) subunit gamma-11 [K04546]
GNGT1 (120615017): guanine nucleotide-binding protein G(T) subunit gamma-T1 isoform X1 [K04548]
GNGT2 (120611274): guanine nucleotide-binding protein G(I)/G(S)/G(O) subunit gamma-T2 [K04549]
GNAI2 (120582379): guanine nucleotide-binding protein G(i) subunit alpha-2 [K04630]
GNAI3 (120584991): guanine nucleotide-binding protein G(i) subunit alpha-3 [K04630]
GNAI1 (120591507): guanine nucleotide-binding protein G(i) subunit alpha-1 [K04630]
120603881: neuroendocrine secretory protein 55-like [K04632]
120603882: guanine nucleotide-binding protein G(s) subunit alpha isoform X1 [K04632]
GNAL (120588796): guanine nucleotide-binding protein G(olf) subunit alpha isoform X1 [K04633]
GNAQ (120588271): guanine nucleotide-binding protein G(q) subunit alpha [K04634]
SCN1A (120596896): sodium channel protein type 1 subunit alpha isoform X1 [K04833]
CACNA1B (120599733): voltage-dependent N-type calcium channel subunit alpha-1B [K04849]
CACNA1C (120607351): voltage-dependent L-type calcium channel subunit alpha-1C isoform X1 [K04850]
CACNA1D (120606299): voltage-dependent L-type calcium channel subunit alpha-1D isoform X1 [K04851]
ITPR1 (120582429): inositol 1,4,5-trisphosphate receptor type 1 isoform X1 [K04958]
ITPR2 (120618337): inositol 1,4,5-trisphosphate receptor type 2 [K04959]
ITPR3 (120597599): LOW QUALITY PROTEIN: inositol 1,4,5-trisphosphate receptor type 3 [K04960]
KCNJ3 (120596927): G protein-activated inward rectifier potassium channel 1 isoform X1 [K04997]
KCNJ5 (120610424): G protein-activated inward rectifier potassium channel 4 isoform X1 [K04999]
KCNJ6 (120598693): G protein-activated inward rectifier potassium channel 2 [K05000]
KCNJ9 (120584292): G protein-activated inward rectifier potassium channel 3 [K05002]
SLC6A3 (120586141): sodium-dependent dopamine transporter [K05036]
GRIA1 (120581606): glutamate receptor 1 isoform X1 [K05197]
GRIA2 (120613443): glutamate receptor 2 isoform X1 [K05198]
GRIA3 (120612223): glutamate receptor 3 isoform X1 [K05199]
GRIA4 (120599657): glutamate receptor 4 isoform X1 [K05200]
GRIN2A (120620377): glutamate receptor ionotropic, NMDA 2A [K05209]
GRIN2B (120613742): glutamate receptor ionotropic, NMDA 2B [K05210]
DRD5 (120582758): D(1B) dopamine receptor [K05840]
PLCB2 (120587190): 1-phosphatidylinositol 4,5-bisphosphate phosphodiesterase beta-2 [K05858; EC 3.1.4.11]
PLCB3 (120600630): 1-phosphatidylinositol 4,5-bisphosphate phosphodiesterase beta-3 [K05858; EC 3.1.4.11]
PLCB4 (120611916): 1-phosphatidylinositol 4,5-bisphosphate phosphodiesterase beta-4 [K05858; EC 3.1.4.11]
PLCB1 (120611973): LOW QUALITY PROTEIN: 1-phosphatidylinositol 4,5-bisphosphate phosphodiesterase beta-1 [K05858; EC 3.1.4.11]
CREB1 (120587583): cyclic AMP-responsive element-binding protein 1 isoform X1 [K05870]
PPP1CA (120584763): serine/threonine-protein phosphatase PP1-alpha catalytic subunit [K06269; EC 3.1.3.16]
PPP1CC (120616096): serine/threonine-protein phosphatase PP1-gamma catalytic subunit [K06269; EC 3.1.3.16]
PPP1CB (120621819): serine/threonine-protein phosphatase PP1-beta catalytic subunit [K06269; EC 3.1.3.16]
GNB3 (120611665): guanine nucleotide-binding protein G(I)/G(S)/G(T) subunit beta-3 [K07825]
GNG2 (120604431): guanine nucleotide-binding protein G(I)/G(S)/G(O) subunit gamma-2 [K07826]
ADCY5 (120586714): adenylate cyclase type 5 [K08045; EC 4.6.1.1]
SLC18A1 (120606608): chromaffin granule amine transporter [K08155]
SLC18A2 (120609047): synaptic vesicular amine transporter isoform X1 [K08155]
GSK3A (120592387): glycogen synthase kinase-3 alpha [K08822; EC 2.7.11.26]
CREB5 (120602391): cyclic AMP-responsive element-binding protein 5 isoform X1 [K09047]
CREB3L4 (120592160): cyclic AMP-responsive element-binding protein 3-like protein 4 [K09048]
CREB3L2 (120601151): LOW QUALITY PROTEIN: cyclic AMP-responsive element-binding protein 3-like protein 2 [K09048]
CREB3L1 (120606645): cyclic AMP-responsive element-binding protein 3-like protein 1 isoform X1 [K09048]
CREB3 (120612863): cyclic AMP-responsive element-binding protein 3 isoform X1 [K09048]
CREB3L3 (120615385): cyclic AMP-responsive element-binding protein 3-like protein 3 [K09048]
ATF6B (120618891): cyclic AMP-dependent transcription factor ATF-6 beta isoform X1 [K09049]
KIF5B (120584120): kinesin-1 heavy chain isoform X1 [K10396; EC 5.6.1.3]
KIF5C (120597184): kinesin heavy chain [K10396; EC 5.6.1.3]
120604954: kinesin heavy chain isoform X1 [K10396; EC 5.6.1.3]
PPP2R3A (120582112): serine/threonine-protein phosphatase 2A regulatory subunit B'' subunit alpha isoform X1 [K11583]
PPP2R3B (120610948): serine/threonine-protein phosphatase 2A regulatory subunit B'' subunit beta isoform X1 [K11583]
PPP2R3C (120620761): serine/threonine-protein phosphatase 2A regulatory subunit B'' subunit gamma [K11583]
PPP2R5D (120596143): serine/threonine-protein phosphatase 2A 56 kDa regulatory subunit delta isoform [K11584]
PPP2R5B (120600686): serine/threonine-protein phosphatase 2A 56 kDa regulatory subunit beta isoform [K11584]
PPP2R5E (120603778): serine/threonine-protein phosphatase 2A 56 kDa regulatory subunit epsilon isoform isoform X1 [K11584]
PPP2R5A (120617516): serine/threonine-protein phosphatase 2A 56 kDa regulatory subunit alpha isoform isoform X1 [K11584]
PPP2R5C (120619709): serine/threonine-protein phosphatase 2A 56 kDa regulatory subunit gamma isoform isoform X1 [K11584]
CALY (120581215): neuron-specific vesicular protein calcyon [K15493]
PPP1R1B (120611197): protein phosphatase 1 regulatory subunit 1B isoform X1 [K15494]
PRKCB (120584534): protein kinase C beta type isoform X1 [K19662; EC 2.7.11.13]
PRKCG (120616484): protein kinase C gamma type [K19663; EC 2.7.11.13]
